Exchange and demand reactions in an organism or community that the file does not name
Subsystem of ModelinRefCondition_fpram_c (bgoli/cbmpy-dev), a genome-scale metabolic model of an organism or community that the file does not name. It holds 61 reactions.

Boundary reactions, cytosol, both ways: DNA; Cyanophycin (multi-Larginyl-poli [L--aspartic acid]) polimer (n); Growing PHB granule; N1-(alpha-D-ribosyl)-5,6-dimethylbenzimidazole.
Boundary reactions, extracellular space, both ways: Phosphate; Fe3+; potassium; Sulfate; H2O; Cu2+; Fe2+; magnesium; Bicarbonate; O2; Sodium; Mn2+; Molybdate; Nitrate; nickel; Calcium; Co2+; H+; Zinc.
Boundary reactions, extracellular space, leaves the system: L-Alanine; L-Glutamate; L-Lysine; Glycine; Ammonium; L-Malate; Succinate; Spermidine; L-Histidine; Cyanate; H2; Pyruvate; L-Leucine; Acetate; Citrate; L-Serine; L-Glutamine; butane-2,3-diol; Putrescine; L-Arginine; D-Glucose; Fumarate; L-Proline; Ethanol; Urea; D-Fructose; CO2; Carbon monoxide; Sucrose; 2-Oxoglutarate; 2-(beta-D-Glucosyl)-sn-glycerol.
Boundary reactions, cytosol, leaves the system: 2-(Formamido)-N1-(5-phospho-D-ribosyl)acetamidine; Glycogen; 5-Methylthio-5-deoxy-D-ribulose 1-phosphate; PHB granule; DNA 5-methylcytosine; Cyanophycin (multi-Larginyl-poli [L--aspartic acid]) polimer (n+2).
Boundary reactions, extracellular space, enters the system: Photon.